Gut microbiome atlas model msp_0469c: Benzoate degradation
Organism: Bifidobacterium scardovii (metagenomic species pangenome msp_0469c)
5 reactions.
The model file names no subsystems; reactions are grouped by the subsystem or pathway that their identifiers have in BiGG, VMH, KEGG or MetaCyc, so a group may be only a fragment of its pathway.

- NADPH + H+ + Acetoacetyl-CoA → NADP + (S)-3-Hydroxybutyryl-CoA in the cytosol. (S)-3-Hydroxybutanoyl-CoA:NADP+ oxidoreductase (EC 1.1.1.157), no gene assigned.
- H+ + Glutaconyl-1-CoA → CO2 + Crotonyl-CoA in the cytosol. Glutaconyl-1-CoA carboxy-lyase (EC 4.1.1.70), no gene assigned.
- H+ + 4-Carboxymuconolactone ⇌ CO2 + 3-oxoadipate-enol-lactone in the cytosol. 4-Carboxymuconolactone carboxy-lyase (EC 4.1.1.44), no gene assigned.
- NADH + O2 + H+ + Benzoate → NAD + cis-1,2-dihydroxybenzoate in the cytosol. benzoate 1,2-dioxygenase (EC 1.14.12.10), no gene assigned.
- NADPH + O2 + H+ + Benzoate → NADP + cis-1,2-dihydroxybenzoate in the cytosol. rxn03898 (EC 1.14.12.10), no gene assigned.